Tyrosine metabolism in [Faecalibacterium] sp. CAG:1138 (metagenomic species pangenome msp_1164)
Subsystem of Gut microbiome atlas model msp_1164, a genome-scale metabolic model of [Faecalibacterium] sp. CAG:1138 (metagenomic species pangenome msp_1164). It holds 7 reactions.
The model file names no subsystems; reactions are grouped by the subsystem or pathway that their identifiers have in BiGG, VMH, KEGG or MetaCyc, so a group may be only a fragment of its pathway.

1. S-Adenosyl-L-methionine:catechol O-methyltransferase (rxn01838), EC 2.1.1.6
   S-Adenosyl-L-methionine + Arterenol → S-Adenosyl-homocysteine + H+ + L-Normetanephrine  (cytosol)

2. S-Adenosyl-L-methionine:catechol O-methyltransferase (rxn02367), EC 2.1.1.6
   S-Adenosyl-L-methionine + Homoprotocatechuate ⇌ S-Adenosyl-homocysteine + H+ + Homovanillate  (cytosol)

3. S-Adenosyl-L-methionine:catechol O-methyltransferase (rxn03339), EC 2.1.1.6
   S-Adenosyl-L-methionine + Dihydroxymandelic acid ⇌ S-Adenosyl-homocysteine + H+ + Vanillylmandelic acid  (cytosol)

4. S-Adenosyl-L-methionine:catechol O-methyltransferase (rxn02088), EC 2.1.1.6
   S-Adenosyl-L-methionine + L-Adrenaline → S-Adenosyl-homocysteine + H+ + L-Metanephrine  (cytosol)

5. S-Adenosyl-L-methionine:catechol O-methyltransferase (rxn02994), EC 2.1.1.6
   S-Adenosyl-L-methionine + Dopamine → S-Adenosyl-homocysteine + H+ + 3-Methoxytyramine  (cytosol)

6. 3,4-Dihydroxyphenylethyleneglycol:NAD+ oxidoreductase (rxn03333), EC 1.1.1.1
   NADH + H+ + 3,4-Dihydroxymandelaldehyde → NAD + 3,4-Dihydroxyphenylethyleneglycol  (cytosol)

7. S-Adenosyl-L-methionine:catechol O-methyltransferase (rxn03334), EC 2.1.1.6
   S-Adenosyl-L-methionine + 3,4-Dihydroxyphenylethyleneglycol → S-Adenosyl-homocysteine + H+ + 3-Methoxy-4-hydroxyphenylethyleneglycol  (cytosol)